One subsystem of AGORA2 Staphylococcus aureus M0494, a genome-scale metabolic model of Staphylococcus aureus M0494, version 2.01: 11 reactions and 3 genes.

reaction | equation | compartment | EC | gene rule | PMID
Cobinamide adenyltransferase | ATP + Cobinamide + H+ <-> Adenosyl cobinamide + triphosphate(5-) | cytosol | 2.5.1.17 | - | -
Adenosyl cobinamide kinase | Adenosyl cobinamide + ATP -> Adenosyl cobinamide phosphate + ADP + H+ | cytosol | 2.7.1.156 | - | -
Adenosyl cobinamide phosphate guanyltransferase | Adenosyl cobinamide phosphate + GTP + H+ -> Adenosine-GDP-cobinamide + Diphosphate | cytosol | 2.7.1.156 | - | -
Adenosylcobalamin 5-phosphate synthase | Adenosine-GDP-cobinamide + N1-(alpha-D-ribosyl)-5,6-dimethylbenzimidazole -> Adenosylcobalamin + GMP + H+ | cytosol | 3.1.3.73 | - | -
cob(I)alamin adenosyltransferase | ATP + Cob(I)alamin + H+ <-> Adenosylcobalamin + triphosphate(5-) | cytosol | 2.5.1.17 | - | -
Oxygen Independent coproporphyrinogen-III oxidase | 2 S-Adenosyl-L-methionine + Coproporphyrinogen III -> 2 CO2 + 2 5-Deoxyadenosine + 2 L-methionine + Protoporphyrinogen IX | cytosol | 1.3.99.22 | - | -
alpha-ribazole 5-phosphate phosphatase | N1-(5-Phospho-alpha-D-ribosyl)-5,6-dimethylbenzimidazole + H2O -> phosphate + N1-(alpha-D-ribosyl)-5,6-dimethylbenzimidazole | cytosol | 3.1.3.- | - | -
S adenosyl L methionine uroporphyrinogen III C methyltransferase | S-Adenosyl-L-methionine + Uroporphyrinogen III <-> S-Adenosyl-L-homocysteine + H+ + Precorrin 1 | cytosol | - | U1C_RS13100 | -
S adenosyl L methionine precorrin 1 C methyltransferase | S-Adenosyl-L-methionine + Precorrin 1 <-> S-Adenosyl-L-homocysteine + dihydrosirohydrochlorin | cytosol | - | U1C_RS13100 | -
sirohydrochlorin dehydrogenase (NAD) | dihydrosirohydrochlorin + NAD+ -> H+ + NADH + sirohydrochlorin | cytosol | 1.3.1.76, 2.1.1.107 | 1157035.3.1819_2.peg or 1157035.3.2048_1.peg | -
sirohydrochlorin ferrochelatase | Fe2+ + sirohydrochlorin -> 3 H+ + Siroheme | cytosol | 2.1.1.107, 1.3.1.76, 4.99.1.4 | - | -

Subsystem: Vitamin B12 metabolism